Path2Models BMID000000140766: Thiamine metabolism
Organism: Desulfovibrio desulfuricans (strain G20)
11 reactions and 15 genes.
The model assigns no subsystems; reactions are grouped by the KEGG pathway of their KEGG reaction, so a group may be only a fragment of its pathway. Arrows are two-way because the pipeline did not curate directions.

1. L-cysteine:[ThiI] sulfurtransferase, EC 2.8.1.7
   L-cysteine zwitterion + [Enzyme]-cysteine <=> L-alanine zwitterion + [Enzyme]-S-sulfanylcysteine  (intracellular)
   Genes: Dde_3079

2. ATP:4-methyl-5-(2-hydroxyethyl)-thiazole 2-phosphotransferase, EC 2.7.1.50
   H(+) + ADP + 4-methyl-5-(2-phosphonatooxyethyl)thiazole(2-) <=> ATP + 5-(2-hydroxyethyl)-4-methylthiazole  (intracellular)
   Genes: Dde_1378 or MetaCyc_GH1L_1191_MONOMER

3. ATP:4-amino-2-methyl-5-phosphomethylpyrimidine phosphotransferase, EC 2.7.4.7
   2-Methyl-4-amino-5-hydroxymethylpyrimidine diphosphate + ADP <=> ATP + 4-amino-2-methyl-5-phosphonatomethylpyrimidine(2-)  (intracellular)
   Genes: Dde_2688 or MetaCyc_GH1L_2406_MONOMER

4. ATP:4-amino-5-hydroxymethyl-2-methylpyrimidine 5-phosphotransferase, EC 2.7.1.49
   H(+) + ADP + 4-amino-2-methyl-5-phosphonatomethylpyrimidine(2-) <=> ATP + 4-amino-5-hydroxymethyl-2-methylpyrimidine  (intracellular)
   Genes: Dde_2688 or MetaCyc_GH1L_2406_MONOMER

5. R03472
   4-amino-5-hydroxymethyl-2-methylpyrimidine <=> 5-amino-1-(5-phosphonato-D-ribosyl)imidazol-3-ium  (intracellular)
   Genes: Dde_1680

6. 2-methyl-4-amino-5-hydroxymethylpyrimidine-diphosphate:4-methyl-5-(2-phosphoethyl)-thiazole 2-methyl-4-aminopyridine-5-methenyltransferase, EC 2.5.1.3
   H(+) + 2-Methyl-4-amino-5-hydroxymethylpyrimidine diphosphate + 4-methyl-5-(2-phosphonatooxyethyl)thiazole(2-) <=> diphosphate(3-) + thiamine(1+) monophosphate(2-)  (intracellular)
   Genes: Dde_1379 or Dde_1558 or MetaCyc_GH1L_1192_MONOMER or MetaCyc_GH1L_1359_MONOMER

7. ATP:[ThiS] adenylyltransferase, EC 2.7.7.73
   diphosphate(3-) + C15813 <=> C15810 + ATP  (intracellular)
   Genes: Dde_1557

8. ATP:thiamin-phosphate phosphotransferase, EC 2.7.4.16
   ATP + thiamine(1+) monophosphate(2-) <=> ADP + Thiamine diphosphate  (intracellular)
   Genes: Dde_3570 or MetaCyc_GH1L_3179_MONOMER

9. Thiamin diphosphate phosphohydrolase, EC 3.6.1.15
   H2O + Thiamine diphosphate <=> H(+) + thiamine(1+) monophosphate(2-) + phosphate  (intracellular)
   Genes: Dde_3570

10. 1-Deoxy-D-xylulose-5-phosphate pyruvate-lyase (carboxylating), EC 2.2.1.7
   H(+) + pyruvate + D-glyceraldehyde 3-phosphate <=> CO(2) + 1-deoxy-D-xylulose 5-phosphate(2-)  (intracellular)
   Genes: Dde_2200 or MetaCyc_GH1L_1970_MONOMER

11. 2-(2-carboxy-4-methylthiazol-5-yl)ethyl phosphate isomerase, EC 5.3.99.10
   2-(2-carboxy-4-methylthiazol-5-yl)ethyl phosphate <=> (R,Z)- 2-(2-carboxy-4-methylthiazol-5(2H)-ylidene)ethyl phosphate  (intracellular)
   Genes: MetaCyc_GH1L_1192_MONOMER